Streptomycin biosynthesis in Bifidobacterium catenulatum subsp. kashiwanohense
Subsystem of 630129.0 (lanl/friendlyNets), a genome-scale metabolic model of Bifidobacterium catenulatum subsp. kashiwanohense. It holds 6 reactions and 6 genes.
The model file names no subsystems; reactions are grouped by the subsystem or pathway that their identifiers have in BiGG, VMH, KEGG or MetaCyc, so a group may be only a fragment of its pathway.

reaction | equation | compartment | EC | gene rule | PMID
dTTP:alpha-D-glucose-1-phosphate thymidylyltransferase | Glucose-1-phosphate + TTP -> PPi + dTDPglucose | cytosol | 2.7.7.24 | WP_154304164.1 | -
dTDPglucose 4,6-hydro-lyase | dTDPglucose -> H2O + dTDP-4-oxo-6-deoxy-D-glucose | cytosol | 4.2.1.46 | WP_154304167.1 or WP_193564548.1 | -
dTDP-4-dehydro-6-deoxy-D-glucose 3,5-epimerase | dTDP-4-oxo-6-deoxy-D-glucose <-> dTDP-4-oxo-L-rhamnose | cytosol | 5.1.3.13 | WP_154304165.1 | -
dTDP-6-deoxy-L-mannose:NADP+ 4-oxidoreductase | dTDP-rhamnose + NADP <-> NADPH + H+ + dTDP-4-oxo-L-rhamnose | cytosol | 1.1.1.133 | WP_154304165.1 | -
1D-myo-inositol-3-phosphate lyase (isomerizing) | D-glucose-6-phosphate <-> Inositol 3-phosphate | cytosol | 5.5.1.4 | WP_154303424.1 | -
1D-myo-Inositol 3-phosphate phosphohydrolase | Inositol 3-phosphate + H2O -> Phosphate + L-Inositol | cytosol | 3.1.3.25 | WP_154303630.1 | -

Genes: WP_154304165.1, WP_154304167.1, WP_193564548.1, WP_154304164.1, WP_154303630.1, WP_154303424.1